One subsystem of 28132.5 (emmamglass/PATHGENN), a genome-scale metabolic model of Prevotella melaninogenica: 5 reactions and 5 genes.
The model file names no subsystems; reactions are grouped by the subsystem or pathway that their identifiers have in BiGG, VMH, KEGG or MetaCyc, so a group may be only a fragment of its pathway.
The model names genes by KEGG entries, such as pmz:HMPREF0659_A6199. These are probably homologs, not this organism's own genes.

1. ATP:propanoate adenyltransferase, EC 6.2.1.1, 6.2.1.17
   Propionate + ATP → Propionyladenylate + PPi  (cytosol)
   Genes: pmz:HMPREF0659_A6199 or rch:RUM_09930

2. Propionyladenylate:Coa Propionyltransferase, EC 6.2.1.1, 6.2.1.17
   CoA + Propionyladenylate ⇌ AMP + H+ + Propionyl-CoA  (cytosol)
   Genes: pmz:HMPREF0659_A6199 or rch:RUM_09930

3. PTAALT-RXN, EC 2.3.1.-, 2.3.1.222, 2.3.1.8
   Phosphate + Propionyl-CoA ⇌ Propionyl phosphate + CoA  (cytosol)
   Genes: pmz:HMPREF0659_A6214

4. ATP:propanoate phosphotransferase, EC 2.7.2.1, 2.7.2.15
   ATP + Propionate ⇌ ADP + Propionyl phosphate  (cytosol)
   Genes: pmz:HMPREF0659_A6215

5. 2-Oxobutanoate formate lyase, EC 2.3.1.-, 2.3.1.54
   2-Oxobutyrate + CoA ⇌ Formate + Propionyl-CoA  (cytosol)
   Genes: pmz:HMPREF0659_A7109

Genes: pmz:HMPREF0659_A6199, rch:RUM_09930, pmz:HMPREF0659_A6214, pmz:HMPREF0659_A7109, pmz:HMPREF0659_A6215

Subsystem: Propanoate metabolism